Tryptophan metabolism in Saccharomyces cerevisiae
Subsystem of Saccharomyces cerevisiae-M-839.6428285154557 (SandraCastilloPriego/CarveFungi), a genome-scale metabolic model of Saccharomyces cerevisiae. It holds 10 reactions and 6 genes.
The model file names no subsystems; reactions are grouped by the subsystem or pathway that their identifiers have in BiGG, VMH, KEGG or MetaCyc, so a group may be only a fragment of its pathway.

- dioxygen + L-tryptophan zwitterion => N-formyl-L-kynurenine zwitterion in the cytosol. L-tryptophan:oxygen 2.3-oxidoreductase (decyclizing) (1.13.11.11|1.13.11.52), encoded by NP_012612.3.
- N-formyl-L-kynurenine zwitterion + H2O => L-kynurenine + formate + H+ in the cytosol. N-Formyl-L-kynurenine amidohydrolase (3.5.1.9), encoded by NP_010716.3.
- L-kynurenine + 2-oxoglutarate => 4-(2-aminophenyl)-2,4-dioxobutanoate + L-glutamate in the cytosol. L-Kynurenine:2-oxoglutarate aminotransferase (2.6.1.7), no gene assigned.
- L-kynurenine + H2O => L-alanine zwitterion + anthranilate + H+ in the cytosol. L-Kynurenine hydrolase (3.7.1.3), encoded by NP_013332.1.
- L-kynurenine + H+ + NADPH(4-) + dioxygen => H2O + 3-hydroxy-L-kynurenine + NADP(3-) in the mitochondrion. L-Kynurenine.NADPH:oxygen oxidoreductase (3-hydroxylating) (1.14.13.9), encoded by NP_009454.1.
- 2-oxoglutarate + L-tryptophan zwitterion => L-glutamate + 3-(indol-3-yl)pyruvate in the cytosol. L-Tryptophan:2-oxoglutarate aminotransferase (2.6.1.27), encoded by NP_011313.1.
- 2-oxoglutarate + 3-hydroxy-L-kynurenine => 4-(2-amino-3-hydroxyphenyl)-2,4-dioxobutanoate + L-glutamate in the cytosol. 3-Hydroxy-L-kynurenine:2-oxoglutarate aminotransferase (2.6.1.7), no gene assigned.
- H2O + 3-hydroxy-L-kynurenine => 3-hydroxyanthranilate + L-alanine zwitterion + H+ in the cytosol. 3-Hydroxy-L-kynurenine hydrolase (3.7.1.3), encoded by NP_013332.1.
- 3-hydroxyanthranilate + dioxygen => aminocarboxymuconate semialdehyde + H+ in the cytosol. 3-Hydroxyanthranilate:oxygen 3.4-oxidoreductase (decyclizing) (1.13.11.6), encoded by NP_012559.1.
- aminocarboxymuconate semialdehyde => H2O + quinolinate(2-) in the cytosol. aminocarboxymuconate semialdehyde conversion, no gene assigned.